NT5051 (franciscozorrilla/melanie_screen_GEMs): Glycerophospholipid metabolism
Organism: an organism or community that the file does not name
130 reactions and 18 genes.
The model file names no subsystems; reactions are grouped by the subsystem or pathway that their identifiers have in BiGG, VMH, KEGG or MetaCyc, so a group may be only a fragment of its pathway.

1. Acyl-(acyl carrier protein):phosphate acyltransferase (C14:0) (ACPPAT140)
   H+ + Myristoyl-ACP (n-C14:0ACP) + Phosphate → Acyl carrier protein + Tetradecanoyl-phosphate (n-C14:0)  (cytosol)
   Genes: NZ_JAHOKL010000002_1_338

2. Acyl-phosphate:glycerol-3-phosphate acyltransferase (C14:0) (APG3PAT140)
   Glycerol 3-phosphate + Tetradecanoyl-phosphate (n-C14:0) → 1-tetradecanoyl-sn-glycerol 3-phosphate + H+ + Phosphate  (cytosol)

3. 1-tetradecanoyl-sn-glycerol 3-phosphate O-acyltransferase (n-C14:0) (AGPAT140), EC 2.3.1.51
   1-tetradecanoyl-sn-glycerol 3-phosphate + Myristoyl-ACP (n-C14:0ACP) → Acyl carrier protein + 1,2-ditetradecanoyl-sn-glycerol 3-phosphate  (cytosol)
   Genes: NZ_JAHOKL010000004_1_244

4. CDP-diacylglycerol synthetase (n-C14:0) (DASYN140), EC 2.7.7.41
   CTP + H+ + 1,2-ditetradecanoyl-sn-glycerol 3-phosphate → CDP-1,2-ditetradecanoylglycerol + Diphosphate  (cytosol)
   Genes: NZ_JAHOKL010000005_1_71 or NZ_JAHOKL010000006_1_58

5. Phosphatidylglycerol synthase (n-C14:0) (PGSA140)
   CDP-1,2-ditetradecanoylglycerol + Glycerol 3-phosphate → CMP + H+ + Phosphatidylglycerophosphate (ditetradecanoyl, n-C14:0)  (cytosol)

6. Phosphatidylglycerol phosphate phosphatase (n-C14:0) (PGPP140)
   H2O + Phosphatidylglycerophosphate (ditetradecanoyl, n-C14:0) → Phosphatidylglycerol (ditetradecanoyl, n-C14:0) + Phosphate  (cytosol)
   Genes: NZ_JAHOKL010000003_1_225 or NZ_JAHOKL010000004_1_268

7. Phosphatidylserine syntase (n-C14:0) (PSSA140)
   CDP-1,2-ditetradecanoylglycerol + L-Serine → CMP + H+ + Phosphatidylserine (ditetradecanoyl, n-C14:0)  (cytosol)
   Genes: NZ_JAHOKL010000005_1_26

8. Phosphatidylserine decarboxylase (n-C14:0) (PSD140)
   H+ + Phosphatidylserine (ditetradecanoyl, n-C14:0) → CO2 + Phosphatidylethanolamine (ditetradecanoyl, n-C14:0)  (cytosol)
   Genes: NZ_JAHOKL010000005_1_27

9. Phosphatidate phosphatase (n-C14:0) (PAPA140)
   H2O + 1,2-ditetradecanoyl-sn-glycerol 3-phosphate → 1,2-Diacyl-sn-glycerol (ditetradecanoyl, n-C14:0) + Phosphate  (cytosol)
   Genes: NZ_JAHOKL010000003_1_225

10. Diacylglycerol kinase (n-C14:0) (DAGK140)
   1,2-Diacyl-sn-glycerol (ditetradecanoyl, n-C14:0) + ATP → ADP + H+ + 1,2-ditetradecanoyl-sn-glycerol 3-phosphate  (cytosol)
   Genes: NZ_JAHOKL010000013_1_4

11. Acyl-(acyl carrier protein):phosphate acyltransferase (C14:1) (ACPPAT141)
   H+ + Phosphate + Cis-tetradec-7-enoyl-[acyl-carrier protein] (n-C14:1) → Acyl carrier protein + Tetradecanoyl-phosphate (n-C14:1)  (cytosol)
   Genes: NZ_JAHOKL010000002_1_338

12. Acyl-phosphate:glycerol-3-phosphate acyltransferase (C14:1) (APG3PAT141)
   Glycerol 3-phosphate + Tetradecanoyl-phosphate (n-C14:1) → 1-tetradec-7-enoyl-sn-glycerol 3-phosphate + H+ + Phosphate  (cytosol)

13. 1-tetradec-7-enoyl-sn-glycerol 3-phosphate O-acyltransferase (n-C14:1) (AGPAT141), EC 2.3.1.51
   1-tetradec-7-enoyl-sn-glycerol 3-phosphate + Cis-tetradec-7-enoyl-[acyl-carrier protein] (n-C14:1) → Acyl carrier protein + 1,2-ditetradec-7-enoyl-sn-glycerol 3-phosphate  (cytosol)
   Genes: NZ_JAHOKL010000004_1_244

14. CDP-diacylglycerol synthetase (n-C14:1) (DASYN141), EC 2.7.7.41
   CTP + H+ + 1,2-ditetradec-7-enoyl-sn-glycerol 3-phosphate → CDP-1,2-ditetradec-7-enoylglycerol + Diphosphate  (cytosol)
   Genes: NZ_JAHOKL010000005_1_71

15. Phosphatidylglycerol synthase (n-C14:1) (PGSA141)
   CDP-1,2-ditetradec-7-enoylglycerol + Glycerol 3-phosphate → CMP + H+ + Phosphatidylglycerophosphate (ditetradec-7-enoyl, n-C14:1)  (cytosol)

16. Phosphatidylglycerol phosphate phosphatase (n-C14:1) (PGPP141)
   H2O + Phosphatidylglycerophosphate (ditetradec-7-enoyl, n-C14:1) → Phosphatidylglycerol (ditetradec-7-enoyl, n-C14:1) + Phosphate  (cytosol)
   Genes: NZ_JAHOKL010000003_1_225 or NZ_JAHOKL010000004_1_268

17. Phosphatidylserine syntase (n-C14:1) (PSSA141)
   CDP-1,2-ditetradec-7-enoylglycerol + L-Serine → CMP + H+ + Phosphatidylserine (ditetradec-7-enoyl, n-C14:1)  (cytosol)
   Genes: NZ_JAHOKL010000005_1_26

18. Phosphatidylserine decarboxylase (n-C14:1) (PSD141)
   H+ + Phosphatidylserine (ditetradec-7-enoyl, n-C14:1) → CO2 + Phosphatidylethanolamine (ditetradec-7-enoyl, n-C14:1)  (cytosol)
   Genes: NZ_JAHOKL010000005_1_27

19. Phosphatidate phosphatase (n-C14:1) (PAPA141)
   H2O + 1,2-ditetradec-7-enoyl-sn-glycerol 3-phosphate → 1,2-Diacyl-sn-glycerol (ditetradec-7-enoyl, n-C14:1) + Phosphate  (cytosol)
   Genes: NZ_JAHOKL010000003_1_225

20. Diacylglycerol kinase (n-C14:1) (DAGK141)
   1,2-Diacyl-sn-glycerol (ditetradec-7-enoyl, n-C14:1) + ATP → ADP + H+ + 1,2-ditetradec-7-enoyl-sn-glycerol 3-phosphate  (cytosol)
   Genes: NZ_JAHOKL010000013_1_4

21. Acyl-(acyl carrier protein):phosphate acyltransferase (C16:0) (ACPPAT160)
   H+ + Palmitoyl-ACP (n-C16:0ACP) + Phosphate → Acyl carrier protein + Hexadecanoyl-phosphate (n-C16:0)  (cytosol)
   Genes: NZ_JAHOKL010000002_1_338

22. Acyl-phosphate:glycerol-3-phosphate acyltransferase (C16:0) (APG3PAT160)
   Glycerol 3-phosphate + Hexadecanoyl-phosphate (n-C16:0) → 1-hexadecanoyl-sn-glycerol 3-phosphate + H+ + Phosphate  (cytosol)

23. 1-hexadecanoyl-sn-glycerol 3-phosphate O-acyltransferase (n-C16:0) (AGPAT160), EC 2.3.1.51
   1-hexadecanoyl-sn-glycerol 3-phosphate + Palmitoyl-ACP (n-C16:0ACP) → Acyl carrier protein + 1,2-dihexadecanoyl-sn-glycerol 3-phosphate  (cytosol)
   Genes: NZ_JAHOKL010000004_1_244

24. CDP-diacylglycerol synthetase (n-C16:0) (DASYN160), EC 2.7.7.41
   CTP + H+ + 1,2-dihexadecanoyl-sn-glycerol 3-phosphate → CDP-1,2-dihexadecanoylglycerol + Diphosphate  (cytosol)
   Genes: NZ_JAHOKL010000005_1_71 or NZ_JAHOKL010000006_1_58

25. Phosphatidylglycerol synthase (n-C16:0) (PGSA160), EC 2.7.8.5
   CDP-1,2-dihexadecanoylglycerol + Glycerol 3-phosphate → CMP + H+ + Phosphatidylglycerophosphate (dihexadecanoyl, n-C16:0)  (cytosol)

26. Phosphatidylglycerol phosphate phosphatase (n-C16:0) (PGPP160), EC 3.1.3.27
   H2O + Phosphatidylglycerophosphate (dihexadecanoyl, n-C16:0) → Phosphatidylglycerol (dihexadecanoyl, n-C16:0) + Phosphate  (cytosol)
   Genes: NZ_JAHOKL010000003_1_225 or NZ_JAHOKL010000004_1_268

27. Phosphatidylserine syntase (n-C16:0) (PSSA160), EC 2.7.8.8
   CDP-1,2-dihexadecanoylglycerol + L-Serine → CMP + H+ + Phosphatidylserine (dihexadecanoyl, n-C16:0)  (cytosol)
   Genes: NZ_JAHOKL010000005_1_26

28. Phosphatidylserine decarboxylase (n-C16:0) (PSD160), EC 4.1.1.65
   H+ + Phosphatidylserine (dihexadecanoyl, n-C16:0) → CO2 + Phosphatidylethanolamine (dihexadecanoyl, n-C16:0)  (cytosol)
   Genes: NZ_JAHOKL010000005_1_27

29. Phosphatidate phosphatase (n-C16:0) (PAPA160), EC 3.1.3.4
   H2O + 1,2-dihexadecanoyl-sn-glycerol 3-phosphate → 1,2-Diacyl-sn-glycerol (dihexadecanoyl, n-C16:0) + Phosphate  (cytosol)
   Genes: NZ_JAHOKL010000003_1_225

30. Diacylglycerol kinase (n-C16:0) (DAGK160), EC 2.7.1.107
   1,2-Diacyl-sn-glycerol (dihexadecanoyl, n-C16:0) + ATP → ADP + H+ + 1,2-dihexadecanoyl-sn-glycerol 3-phosphate  (cytosol)
   Genes: NZ_JAHOKL010000013_1_4

31. Acyl-(acyl carrier protein):phosphate acyltransferase (C16:1) (ACPPAT161)
   H+ + Cis-hexadec-9-enoyl-[acyl-carrier protein] (n-C16:1) + Phosphate → Acyl carrier protein + Hexadecanoyl-phosphate (n-C16:1)  (cytosol)
   Genes: NZ_JAHOKL010000002_1_338

32. Acylphosphatase (C16:1) (APH161)
   H2O + Hexadecanoyl-phosphate (n-C16:1) → 2 H+ + Hexadecenoate (n-C16:1) + Phosphate  (cytosol)

33. 2-acyl-glycerophospho-glycerol acyltransferase (n-C16:1) (2AGPGAT161)
   2-Acyl-sn-glycero-3-phosphoglycerol (n-C16:1) + ATP + Hexadecenoate (n-C16:1) → AMP + Phosphatidylglycerol (dihexadec-9-enoyl, n-C16:1) + Diphosphate  (cytosol)
   Genes: NZ_JAHOKL010000004_1_34

34. Acyl-(acyl carrier protein):phosphate acyltransferase (C18:0) (ACPPAT180)
   H+ + Octadecanoyl-ACP (n-C18:0ACP) + Phosphate → Acyl carrier protein + Octadecanoyl-phosphate (n-C18:0)  (cytosol)
   Genes: NZ_JAHOKL010000002_1_338

35. Acyl-phosphate:glycerol-3-phosphate acyltransferase (C18:0) (APG3PAT180)
   Glycerol 3-phosphate + Octadecanoyl-phosphate (n-C18:0) → 1-octadecanoyl-sn-glycerol 3-phosphate + H+ + Phosphate  (cytosol)

36. 1-octadecanoyl-sn-glycerol 3-phosphate O-acyltransferase (n-C18:0) (AGPAT180), EC 2.3.1.51
   1-octadecanoyl-sn-glycerol 3-phosphate + Octadecanoyl-ACP (n-C18:0ACP) → Acyl carrier protein + 1,2-dioctadecanoyl-sn-glycerol 3-phosphate  (cytosol)
   Genes: NZ_JAHOKL010000004_1_244

37. CDP-diacylglycerol synthetase (n-C18:0) (DASYN180), EC 2.7.7.41
   CTP + H+ + 1,2-dioctadecanoyl-sn-glycerol 3-phosphate → CDP-1,2-dioctadecanoylglycerol + Diphosphate  (cytosol)
   Genes: NZ_JAHOKL010000005_1_71 or NZ_JAHOKL010000006_1_58

38. Phosphatidylglycerol synthase (n-C18:0) (PGSA180), EC 2.7.8.5
   CDP-1,2-dioctadecanoylglycerol + Glycerol 3-phosphate → CMP + H+ + Phosphatidylglycerophosphate (dioctadecanoyl, n-C18:0)  (cytosol)

39. Phosphatidylglycerol phosphate phosphatase (n-C18:0) (PGPP180), EC 3.1.3.27
   H2O + Phosphatidylglycerophosphate (dioctadecanoyl, n-C18:0) → Phosphatidylglycerol (dioctadecanoyl, n-C18:0) + Phosphate  (cytosol)
   Genes: NZ_JAHOKL010000003_1_225 or NZ_JAHOKL010000004_1_268

40. Phosphatidylserine syntase (n-C18:0) (PSSA180), EC 2.7.8.8
   CDP-1,2-dioctadecanoylglycerol + L-Serine → CMP + H+ + Phosphatidylserine (dioctadecanoyl, n-C18:0)  (cytosol)
   Genes: NZ_JAHOKL010000005_1_26

41. Phosphatidylserine decarboxylase (n-C18:0) (PSD180), EC 4.1.1.65
   H+ + Phosphatidylserine (dioctadecanoyl, n-C18:0) → CO2 + Phosphatidylethanolamine (dioctadecanoyl, n-C18:0)  (cytosol)
   Genes: NZ_JAHOKL010000005_1_27

42. Phosphatidate phosphatase (n-C18:0) (PAPA180)
   H2O + 1,2-dioctadecanoyl-sn-glycerol 3-phosphate → 1,2-Diacyl-sn-glycerol (dioctadecanoyl, n-C18:0) + Phosphate  (cytosol)
   Genes: NZ_JAHOKL010000003_1_225

43. Diacylglycerol kinase (n-C18:0) (DAGK180)
   1,2-Diacyl-sn-glycerol (dioctadecanoyl, n-C18:0) + ATP → ADP + H+ + 1,2-dioctadecanoyl-sn-glycerol 3-phosphate  (cytosol)
   Genes: NZ_JAHOKL010000013_1_4

44. Lysophospholipase L2 (2-acylglycerophosphoethanolamine, n-C12:0) (LPLIPAL2E120)
   2-Acyl-sn-glycero-3-phosphoethanolamine (n-C12:0) + H2O → Dodecanoate (n-C12:0) + Sn-Glycero-3-phosphoethanolamine + H+  (cytosol)

45. 2-acyl-glycerophospho-ethanolamine acyltransferase (n-C12:0) (2AGPEAT120)
   2-Acyl-sn-glycero-3-phosphoethanolamine (n-C12:0) + ATP + Dodecanoate (n-C12:0) → AMP + Phosphatidylethanolamine (didodecanoyl, n-C12:0) + Diphosphate  (cytosol)
   Genes: NZ_JAHOKL010000004_1_34

46. 2-acyl-glycerophospho-glycerol acyltransferase (n-C12:0) (2AGPGAT120)
   2-Acyl-sn-glycero-3-phosphoglycerol (n-C12:0) + ATP + Dodecanoate (n-C12:0) → AMP + Phosphatidylglycerol (didodecanoyl, n-C12:0) + Diphosphate  (cytosol)
   Genes: NZ_JAHOKL010000004_1_34

47. Glycerophosphodiester phosphodiesterase (Glycerophosphoethanolamine) (GPDDA2), EC 3.1.4.46
   Sn-Glycero-3-phosphoethanolamine + H2O → Ethanolamine + Glycerol 3-phosphate + H+  (cytosol)
   Genes: NZ_JAHOKL010000001_1_1 or NZ_JAHOKL010000004_1_281 or NZ_JAHOKL010000011_1_1 or NZ_JAHOKL010000011_1_4 or NZ_JAHOKL010000011_1_5 or NZ_JAHOKL010000011_1_7 or NZ_JAHOKL010000016_1_19

48. Glycerol-3-phosphate acyltransferase (C12:0) (G3PAT120), EC 2.3.1.15
   Dodecanoyl-ACP (n-C12:0ACP) + Glycerol 3-phosphate → 1-dodecanoyl-sn-glycerol 3-phosphate + Acyl carrier protein  (cytosol)
   Genes: NZ_JAHOKL010000002_1_338

49. 1-tetradecanoyl-sn-glycerol 3-phosphate O-acyltransferase (n-C12:0) (AGPAT120), EC 2.3.1.51
   1-dodecanoyl-sn-glycerol 3-phosphate + Dodecanoyl-ACP (n-C12:0ACP) → Acyl carrier protein + 1,2-didodecanoyl-sn-glycerol 3-phosphate  (cytosol)
   Genes: NZ_JAHOKL010000004_1_244

50. CDP-diacylglycerol synthetase (n-C12:0) (DASYN120), EC 2.7.7.41
   CTP + H+ + 1,2-didodecanoyl-sn-glycerol 3-phosphate → CDP-1,2-didodecanoylglycerol + Diphosphate  (cytosol)
   Genes: NZ_JAHOKL010000005_1_71 or NZ_JAHOKL010000006_1_58

51. Phosphatidylglycerol synthase (n-C12:0) (PGSA120), EC 2.7.8.5
   CDP-1,2-didodecanoylglycerol + Glycerol 3-phosphate → CMP + H+ + Phosphatidylglycerophosphate (didodecanoyl, n-C12:0)  (cytosol)

52. Phosphatidylserine syntase (n-C12:0) (PSSA120), EC 2.7.8.8
   CDP-1,2-didodecanoylglycerol + L-Serine → CMP + H+ + Phosphatidylserine (didodecanoyl, n-C12:0)  (cytosol)
   Genes: NZ_JAHOKL010000005_1_26

53. Phosphatidylserine decarboxylase (n-C12:0) (PSD120), EC 4.1.1.65
   H+ + Phosphatidylserine (didodecanoyl, n-C12:0) → CO2 + Phosphatidylethanolamine (didodecanoyl, n-C12:0)  (cytosol)
   Genes: NZ_JAHOKL010000005_1_27

54. Phosphatidate phosphatase (n-C12:0) (PAPA120)
   H2O + 1,2-didodecanoyl-sn-glycerol 3-phosphate → 1,2-Diacyl-sn-glycerol (didodecanoyl, n-C12:0) + Phosphate  (cytosol)
   Genes: NZ_JAHOKL010000003_1_225

55. Diacylglycerol kinase (n-C12:0) (DAGK120)
   1,2-Diacyl-sn-glycerol (didodecanoyl, n-C12:0) + ATP → ADP + H+ + 1,2-didodecanoyl-sn-glycerol 3-phosphate  (cytosol)
   Genes: NZ_JAHOKL010000013_1_4

56. Glycerol-3-phosphate acyltransferase (C14:0) (G3PAT140), EC 2.3.1.15
   Glycerol 3-phosphate + Myristoyl-ACP (n-C14:0ACP) → 1-tetradecanoyl-sn-glycerol 3-phosphate + Acyl carrier protein  (cytosol)
   Genes: NZ_JAHOKL010000002_1_338

57. Glycerol-3-phosphate acyltransferase (C14:1) (G3PAT141), EC 2.3.1.15
   Glycerol 3-phosphate + Cis-tetradec-7-enoyl-[acyl-carrier protein] (n-C14:1) → 1-tetradec-7-enoyl-sn-glycerol 3-phosphate + Acyl carrier protein  (cytosol)
   Genes: NZ_JAHOKL010000002_1_338

58. Glycerol-3-phosphate acyltransferase (C16:0) (G3PAT160), EC 2.3.1.15
   Glycerol 3-phosphate + Palmitoyl-ACP (n-C16:0ACP) → 1-hexadecanoyl-sn-glycerol 3-phosphate + Acyl carrier protein  (cytosol)
   Genes: NZ_JAHOKL010000002_1_338

59. Glycerol-3-phosphate acyltransferase (C16:1) (G3PAT161), EC 2.3.1.15
   Glycerol 3-phosphate + Cis-hexadec-9-enoyl-[acyl-carrier protein] (n-C16:1) → 1-hexadec-9-enoyl-sn-glycerol 3-phosphate + Acyl carrier protein  (cytosol)
   Genes: NZ_JAHOKL010000002_1_338

60. 1-hexadec-7-enoyl-sn-glycerol 3-phosphate O-acyltransferase (n-C16:1) (AGPAT161), EC 2.3.1.51
   1-hexadec-9-enoyl-sn-glycerol 3-phosphate + Cis-hexadec-9-enoyl-[acyl-carrier protein] (n-C16:1) → Acyl carrier protein + 1,2-dihexadec-9-enoyl-sn-glycerol 3-phosphate  (cytosol)
   Genes: NZ_JAHOKL010000004_1_244

61. CDP-diacylglycerol synthetase (n-C16:1) (DASYN161), EC 2.7.7.41
   CTP + H+ + 1,2-dihexadec-9-enoyl-sn-glycerol 3-phosphate → CDP-1,2-dihexadec-9-enoylglycerol + Diphosphate  (cytosol)
   Genes: NZ_JAHOKL010000005_1_71 or NZ_JAHOKL010000006_1_58

62. Phosphatidylglycerol synthase (n-C16:1) (PGSA161), EC 2.7.8.5
   CDP-1,2-dihexadec-9-enoylglycerol + Glycerol 3-phosphate → CMP + H+ + Phosphatidylglycerophosphate (dihexadec-9-enoyl, n-C16:1)  (cytosol)

63. Phosphatidylglycerol phosphate phosphatase (n-C16:1) (PGPP161), EC 3.1.3.27
   H2O + Phosphatidylglycerophosphate (dihexadec-9-enoyl, n-C16:1) → Phosphatidylglycerol (dihexadec-9-enoyl, n-C16:1) + Phosphate  (cytosol)
   Genes: NZ_JAHOKL010000003_1_225 or NZ_JAHOKL010000004_1_268

64. Phosphatidylserine syntase (n-C16:1) (PSSA161), EC 2.7.8.8
   CDP-1,2-dihexadec-9-enoylglycerol + L-Serine → CMP + H+ + Phosphatidylserine (dihexadec-9-enoyl, n-C16:1)  (cytosol)
   Genes: NZ_JAHOKL010000005_1_26

65. Phosphatidylserine decarboxylase (n-C16:1) (PSD161), EC 4.1.1.65
   H+ + Phosphatidylserine (dihexadec-9-enoyl, n-C16:1) → CO2 + Phosphatidylethanolamine (dihexadec-9enoyl, n-C16:1)  (cytosol)
   Genes: NZ_JAHOKL010000005_1_27

66. Phosphatidate phosphatase (n-C16:1) (PAPA161)
   H2O + 1,2-dihexadec-9-enoyl-sn-glycerol 3-phosphate → 1,2-Diacyl-sn-glycerol (dihexadec-9-enoyl, n-C16:1) + Phosphate  (cytosol)
   Genes: NZ_JAHOKL010000003_1_225

67. Diacylglycerol kinase (n-C16:1) (DAGK161)
   1,2-Diacyl-sn-glycerol (dihexadec-9-enoyl, n-C16:1) + ATP → ADP + H+ + 1,2-dihexadec-9-enoyl-sn-glycerol 3-phosphate  (cytosol)
   Genes: NZ_JAHOKL010000013_1_4

68. Glycerol-3-phosphate acyltransferase (C18:0) (G3PAT180), EC 2.3.1.15
   Glycerol 3-phosphate + Octadecanoyl-ACP (n-C18:0ACP) → 1-octadecanoyl-sn-glycerol 3-phosphate + Acyl carrier protein  (cytosol)
   Genes: NZ_JAHOKL010000002_1_338

69. Glycerol-3-phosphate acyltransferase (C18:1) (G3PAT181), EC 2.3.1.15
   Glycerol 3-phosphate + Cis-octadec-11-enoyl-[acyl-carrier protein] (n-C18:1) → 1-octadec-11-enoyl-sn-glycerol 3-phosphate + Acyl carrier protein  (cytosol)
   Genes: NZ_JAHOKL010000002_1_338

70. 1-octadec-7-enoyl-sn-glycerol 3-phosphate O-acyltransferase (n-C18:1) (AGPAT181), EC 2.3.1.51
   1-octadec-11-enoyl-sn-glycerol 3-phosphate + Cis-octadec-11-enoyl-[acyl-carrier protein] (n-C18:1) → Acyl carrier protein + 1,2-dioctadec-11-enoyl-sn-glycerol 3-phosphate  (cytosol)
   Genes: NZ_JAHOKL010000004_1_244

71. CDP-diacylglycerol synthetase (n-C18:1) (DASYN181), EC 2.7.7.41
   CTP + H+ + 1,2-dioctadec-11-enoyl-sn-glycerol 3-phosphate → CDP-1,2-dioctadec-11-enoylglycerol + Diphosphate  (cytosol)
   Genes: NZ_JAHOKL010000005_1_71 or NZ_JAHOKL010000006_1_58

72. Phosphatidylglycerol synthase (n-C18:1) (PGSA181), EC 2.7.8.5
   CDP-1,2-dioctadec-11-enoylglycerol + Glycerol 3-phosphate → CMP + H+ + Phosphatidylglycerophosphate (dioctadec-11-enoyl, n-C18:1)  (cytosol)

73. Phosphatidylglycerol phosphate phosphatase (n-C18:1) (PGPP181), EC 3.1.3.27
   H2O + Phosphatidylglycerophosphate (dioctadec-11-enoyl, n-C18:1) → Phosphatidylglycerol (dioctadec-11-enoyl, n-C18:1) + Phosphate  (cytosol)
   Genes: NZ_JAHOKL010000003_1_225 or NZ_JAHOKL010000004_1_268

74. Phosphatidylserine syntase (n-C18:1) (PSSA181), EC 2.7.8.8
   CDP-1,2-dioctadec-11-enoylglycerol + L-Serine → CMP + H+ + Phosphatidylserine (dioctadec-11-enoyl, n-C18:1)  (cytosol)
   Genes: NZ_JAHOKL010000005_1_26

75. Phosphatidylserine decarboxylase (n-C18:1) (PSD181), EC 4.1.1.65
   H+ + Phosphatidylserine (dioctadec-11-enoyl, n-C18:1) → CO2 + Phosphatidylethanolamine (dioctadec-11-enoyl, n-C18:1)  (cytosol)
   Genes: NZ_JAHOKL010000005_1_27

76. Phosphatidate phosphatase (n-C18:1) (PAPA181)
   H2O + 1,2-dioctadec-11-enoyl-sn-glycerol 3-phosphate → 1,2-Diacyl-sn-glycerol (dioctadec-11-enoyl, n-C18:1) + Phosphate  (cytosol)
   Genes: NZ_JAHOKL010000003_1_225

77. Diacylglycerol kinase (n-C18:1) (DAGK181)
   1,2-Diacyl-sn-glycerol (dioctadec-11-enoyl, n-C18:1) + ATP → ADP + H+ + 1,2-dioctadec-11-enoyl-sn-glycerol 3-phosphate  (cytosol)
   Genes: NZ_JAHOKL010000013_1_4

78. Glycerol-3-phosphate dehydrogenase (NAD) (G3PD1), EC 1.1.1.94
   Glycerol 3-phosphate + NAD+ ⇌ Dihydroxyacetone phosphate + H+ + NADH  (cytosol)
   Genes: NZ_JAHOKL010000006_1_121

79. Lysophospholipase L2 (2-acylglycerophosphoethanolamine, n-C14:0) (LPLIPAL2E140)
   2-Acyl-sn-glycero-3-phosphoethanolamine (n-C14:0) + H2O → Sn-Glycero-3-phosphoethanolamine + H+ + Tetradecanoate (n-C14:0)  (cytosol)

80. 2-acyl-glycerophospho-ethanolamine acyltransferase (n-C14:0) (2AGPEAT140)
   2-Acyl-sn-glycero-3-phosphoethanolamine (n-C14:0) + ATP + Tetradecanoate (n-C14:0) → AMP + Phosphatidylethanolamine (ditetradecanoyl, n-C14:0) + Diphosphate  (cytosol)
   Genes: NZ_JAHOKL010000004_1_34

81. 2-acyl-glycerophospho-glycerol acyltransferase (n-C14:0) (2AGPGAT140)
   2-Acyl-sn-glycero-3-phosphoglycerol (n-C14:0) + ATP + Tetradecanoate (n-C14:0) → AMP + Phosphatidylglycerol (ditetradecanoyl, n-C14:0) + Diphosphate  (cytosol)
   Genes: NZ_JAHOKL010000004_1_34

82. Lysophospholipase L2 (2-acylglycerophosphoethanolamine, n-C14:1) (LPLIPAL2E141)
   2-Acyl-sn-glycero-3-phosphoethanolamine (n-C14:1) + H2O → Sn-Glycero-3-phosphoethanolamine + H+ + Tetradecenoate (n-C14:1)  (cytosol)

83. 2-acyl-glycerophospho-ethanolamine acyltransferase (n-C14:1) (2AGPEAT141)
   2-Acyl-sn-glycero-3-phosphoethanolamine (n-C14:1) + ATP + Tetradecenoate (n-C14:1) → AMP + Phosphatidylethanolamine (ditetradec-7-enoyl, n-C14:1) + Diphosphate  (cytosol)
   Genes: NZ_JAHOKL010000004_1_34

84. 2-acyl-glycerophospho-glycerol acyltransferase (n-C14:1) (2AGPGAT141)
   2-Acyl-sn-glycero-3-phosphoglycerol (n-C14:1) + ATP + Tetradecenoate (n-C14:1) → AMP + Phosphatidylglycerol (ditetradec-7-enoyl, n-C14:1) + Diphosphate  (cytosol)
   Genes: NZ_JAHOKL010000004_1_34

85. Lysophospholipase L2 (2-acylglycerophosphoglycerol, n-C14:0) (LPLIPAL2G140)
   2-Acyl-sn-glycero-3-phosphoglycerol (n-C14:0) + H2O → Glycerophosphoglycerol + H+ + Tetradecanoate (n-C14:0)  (cytosol)

86. Glycerophosphodiester phosphodiesterase (Glycerophosphoglycerol) (GPDDA4), EC 3.1.4.46
   Glycerophosphoglycerol + H2O → Glycerol + Glycerol 3-phosphate + H+  (cytosol)
   Genes: NZ_JAHOKL010000001_1_1 or NZ_JAHOKL010000004_1_281 or NZ_JAHOKL010000011_1_1 or NZ_JAHOKL010000011_1_4 or NZ_JAHOKL010000011_1_5 or NZ_JAHOKL010000011_1_7

87. Lysophospholipase L2 (2-acylglycerophosphoglycerol, n-C14:1) (LPLIPAL2G141)
   2-Acyl-sn-glycero-3-phosphoglycerol (n-C14:1) + H2O → Glycerophosphoglycerol + H+ + Tetradecenoate (n-C14:1)  (cytosol)

88. Lysophospholipase L2 (2-acylglycerophosphoglycerol, n-C16:0) (LPLIPAL2G160)
   2-Acyl-sn-glycero-3-phosphoglycerol (n-C16:0) + H2O → Glycerophosphoglycerol + H+ + Hexadecanoate (n-C16:0)  (cytosol)

89. 2-acyl-glycerophospho-ethanolamine acyltransferase (n-C16:0) (2AGPEAT160), EC 2.3.1.40
   2-Acyl-sn-glycero-3-phosphoethanolamine (n-C16:0) + ATP + Hexadecanoate (n-C16:0) → AMP + Phosphatidylethanolamine (dihexadecanoyl, n-C16:0) + Diphosphate  (cytosol)
   Genes: NZ_JAHOKL010000004_1_34

90. 2-acyl-glycerophospho-glycerol acyltransferase (n-C16:0) (2AGPGAT160)
   2-Acyl-sn-glycero-3-phosphoglycerol (n-C16:0) + ATP + Hexadecanoate (n-C16:0) → AMP + Phosphatidylglycerol (dihexadecanoyl, n-C16:0) + Diphosphate  (cytosol)
   Genes: NZ_JAHOKL010000004_1_34

91. Lysophospholipase L2 (2-acylglycerophosphoglycerol, n-C16:1) (LPLIPAL2G161)
   2-Acyl-sn-glycero-3-phosphoglycerol (n-C16:1) + H2O → Glycerophosphoglycerol + H+ + Hexadecenoate (n-C16:1)  (cytosol)

92. Lysophospholipase L2 (2-acylglycerophosphoglycerol, n-C18:0) (LPLIPAL2G180)
   2-Acyl-sn-glycero-3-phosphoglycerol (n-C18:0) + H2O → Glycerophosphoglycerol + H+ + Octadecanoate (n-C18:0)  (cytosol)

93. 2-acyl-glycerophospho-ethanolamine acyltransferase (n-C18:0) (2AGPEAT180), EC 2.3.1.40
   2-Acyl-sn-glycero-3-phosphoethanolamine (n-C18:0) + ATP + Octadecanoate (n-C18:0) → AMP + Phosphatidylethanolamine (dioctadecanoyl, n-C18:0) + Diphosphate  (cytosol)
   Genes: NZ_JAHOKL010000004_1_34

94. 2-acyl-glycerophospho-glycerol acyltransferase (n-C18:0) (2AGPGAT180)
   2-Acyl-sn-glycero-3-phosphoglycerol (n-C18:0) + ATP + Octadecanoate (n-C18:0) → AMP + Phosphatidylglycerol (dioctadecanoyl, n-C18:0) + Diphosphate  (cytosol)
   Genes: NZ_JAHOKL010000004_1_34

95. Lysophospholipase L2 (2-acylglycerophosphoglycerol, n-C18:1) (LPLIPAL2G181)
   2-Acyl-sn-glycero-3-phosphoglycerol (n-C18:1) + H2O → Glycerophosphoglycerol + H+ + Octadecenoate (n-C18:1)  (cytosol)

96. 2-acyl-glycerophospho-glycerol acyltransferase (n-C18:1) (2AGPGAT181)
   2-Acyl-sn-glycero-3-phosphoglycerol (n-C18:1) + ATP + Octadecenoate (n-C18:1) → AMP + Phosphatidylglycerol (dioctadec-11-enoyl, n-C18:1) + Diphosphate  (cytosol)
   Genes: NZ_JAHOKL010000004_1_34

97. Phosphatidate phosphatase (periplasmic, n-C14:0) (PAPA140pp)
   H2O + 1,2-ditetradecanoyl-sn-glycerol 3-phosphate → 1,2-Diacyl-sn-glycerol (ditetradecanoyl, n-C14:0) + Phosphate  (periplasm)
   Genes: NZ_JAHOKL010000003_1_225

98. Phosphatidate phosphatase (periplasmic, n-C14:1) (PAPA141pp)
   H2O + 1,2-ditetradec-7-enoyl-sn-glycerol 3-phosphate → 1,2-Diacyl-sn-glycerol (ditetradec-7-enoyl, n-C14:1) + Phosphate  (periplasm)
   Genes: NZ_JAHOKL010000003_1_225

99. Phosphatidate phosphatase (periplasmic, n-C16:0) (PAPA160pp), EC 3.1.3.4
   H2O + 1,2-dihexadecanoyl-sn-glycerol 3-phosphate → 1,2-Diacyl-sn-glycerol (dihexadecanoyl, n-C16:0) + Phosphate  (periplasm)
   Genes: NZ_JAHOKL010000003_1_225

100. Phosphatidate phosphatase (periplasmic, n-C18:1) (PAPA181pp)
   H2O + 1,2-dioctadec-11-enoyl-sn-glycerol 3-phosphate → 1,2-Diacyl-sn-glycerol (dioctadec-11-enoyl, n-C18:1) + Phosphate  (periplasm)
   Genes: NZ_JAHOKL010000003_1_225

101. Phosphatidylglycerol phosphate phosphatase (periplasm, n-C14:0) (PGPP120pp), EC 3.1.3.27
   H2O + Phosphatidylglycerophosphate (didodecanoyl, n-C12:0) → Phosphatidylglycerol (didodecanoyl, n-C12:0) + Phosphate  (periplasm)
   Genes: NZ_JAHOKL010000003_1_225 or NZ_JAHOKL010000004_1_268

102. Cardiolipin synthase (periplasmic, n-C12:0) (CLPNS120pp)
   2 Phosphatidylglycerol (didodecanoyl, n-C12:0) ⇌ Cardiolipin (tetradodecanoyl, n-C12:0) + Glycerol  (periplasm)

103. Cardiolipin hydrolase (periplasm, n-C12:0) (CLPNH120pp)
   Cardiolipin (tetradodecanoyl, n-C12:0) + H2O → H+ + 1,2-didodecanoyl-sn-glycerol 3-phosphate + Phosphatidylglycerol (didodecanoyl, n-C12:0)  (periplasm)

104. Phosphatidate phosphatase (periplasmic, n-C12:0) (PAPA120pp)
   H2O + 1,2-didodecanoyl-sn-glycerol 3-phosphate → 1,2-Diacyl-sn-glycerol (didodecanoyl, n-C12:0) + Phosphate  (periplasm)
   Genes: NZ_JAHOKL010000003_1_225

105. Phospholipase A1 (phosphatidylglycerol, n-C12:0) (periplasm) (PLIPA1G120pp)
   H2O + Phosphatidylglycerol (didodecanoyl, n-C12:0) → 2-Acyl-sn-glycero-3-phosphoglycerol (n-C12:0) + Dodecanoate (n-C12:0) + H+  (periplasm)

106. Cardiolipin synthase (periplasmic, n-C16:1) (CLPNS161pp)
   2 Phosphatidylglycerol (dihexadec-9-enoyl, n-C16:1) ⇌ Cardiolipin (tetrahexadec-9-enoyl, n-C16:1) + Glycerol  (periplasm)

107. Cardiolipin hydrolase (periplasm, n-C16:1) (CLPNH161pp)
   Cardiolipin (tetrahexadec-9-enoyl, n-C16:1) + H2O → H+ + 1,2-dihexadec-9-enoyl-sn-glycerol 3-phosphate + Phosphatidylglycerol (dihexadec-9-enoyl, n-C16:1)  (periplasm)

108. Phosphatidate phosphatase (periplasmic, n-C16:1) (PAPA161pp)
   H2O + 1,2-dihexadec-9-enoyl-sn-glycerol 3-phosphate → 1,2-Diacyl-sn-glycerol (dihexadec-9-enoyl, n-C16:1) + Phosphate  (periplasm)
   Genes: NZ_JAHOKL010000003_1_225

109. Phospholipase A1 (phosphatidylglycerol, n-C16:1) (periplasm) (PLIPA1G161pp)
   H2O + Phosphatidylglycerol (dihexadec-9-enoyl, n-C16:1) → 2-Acyl-sn-glycero-3-phosphoglycerol (n-C16:1) + H+ + Hexadecenoate (n-C16:1)  (periplasm)

110. Cardiolipin synthase (periplasmic, n-C18:0) (CLPNS180pp)
   2 Phosphatidylglycerol (dioctadecanoyl, n-C18:0) ⇌ Cardiolipin (tetraoctadecanoyl, n-C18:0) + Glycerol  (periplasm)

111. Cardiolipin hydrolase (periplasm, n-C18:0) (CLPNH180pp)
   Cardiolipin (tetraoctadecanoyl, n-C18:0) + H2O → H+ + 1,2-dioctadecanoyl-sn-glycerol 3-phosphate + Phosphatidylglycerol (dioctadecanoyl, n-C18:0)  (periplasm)

112. Phosphatidate phosphatase (periplasmic, n-C18:0) (PAPA180pp)
   H2O + 1,2-dioctadecanoyl-sn-glycerol 3-phosphate → 1,2-Diacyl-sn-glycerol (dioctadecanoyl, n-C18:0) + Phosphate  (periplasm)
   Genes: NZ_JAHOKL010000003_1_225

113. Phospholipase A1 (phosphatidylglycerol, n-C18:0) (periplasm) (PLIPA1G180pp)
   H2O + Phosphatidylglycerol (dioctadecanoyl, n-C18:0) → 2-Acyl-sn-glycero-3-phosphoglycerol (n-C18:0) + H+ + Octadecanoate (n-C18:0)  (periplasm)

114. Phosphatidylglycerol phosphate phosphatase (periplasm, n-C14:0) (PGPP140pp)
   H2O + Phosphatidylglycerophosphate (ditetradecanoyl, n-C14:0) → Phosphatidylglycerol (ditetradecanoyl, n-C14:0) + Phosphate  (periplasm)
   Genes: NZ_JAHOKL010000003_1_225 or NZ_JAHOKL010000004_1_268

115. Phospholipase A1 (phosphatidylglycerol, n-C14:0) (periplasm) (PLIPA1G140pp)
   H2O + Phosphatidylglycerol (ditetradecanoyl, n-C14:0) → 2-Acyl-sn-glycero-3-phosphoglycerol (n-C14:0) + H+ + Tetradecanoate (n-C14:0)  (periplasm)

116. Phosphatidylglycerol phosphate phosphatase (periplasm, n-C14:1) (PGPP141pp)
   H2O + Phosphatidylglycerophosphate (ditetradec-7-enoyl, n-C14:1) → Phosphatidylglycerol (ditetradec-7-enoyl, n-C14:1) + Phosphate  (periplasm)
   Genes: NZ_JAHOKL010000003_1_225 or NZ_JAHOKL010000004_1_268

117. Phospholipase A1 (phosphatidylglycerol, n-C14:1) (periplasm) (PLIPA1G141pp)
   H2O + Phosphatidylglycerol (ditetradec-7-enoyl, n-C14:1) → 2-Acyl-sn-glycero-3-phosphoglycerol (n-C14:1) + H+ + Tetradecenoate (n-C14:1)  (periplasm)

118. Phosphatidylglycerol phosphate phosphatase (periplasm, n-C16:0) (PGPP160pp), EC 3.1.3.27
   H2O + Phosphatidylglycerophosphate (dihexadecanoyl, n-C16:0) → Phosphatidylglycerol (dihexadecanoyl, n-C16:0) + Phosphate  (periplasm)
   Genes: NZ_JAHOKL010000003_1_225 or NZ_JAHOKL010000004_1_268

119. Phospholipase A1 (phosphatidylglycerol, n-C16:0) (periplasm) (PLIPA1G160pp)
   H2O + Phosphatidylglycerol (dihexadecanoyl, n-C16:0) → 2-Acyl-sn-glycero-3-phosphoglycerol (n-C16:0) + H+ + Hexadecanoate (n-C16:0)  (periplasm)

120. Phosphatidylglycerol phosphate phosphatase (periplasm, n-C16:1) (PGPP161pp), EC 3.1.3.27
   H2O + Phosphatidylglycerophosphate (dihexadec-9-enoyl, n-C16:1) → Phosphatidylglycerol (dihexadec-9-enoyl, n-C16:1) + Phosphate  (periplasm)
   Genes: NZ_JAHOKL010000003_1_225 or NZ_JAHOKL010000004_1_268

121. Phosphatidylglycerol phosphate phosphatase (periplasm, n-C18:0) (PGPP180pp), EC 3.1.3.27
   H2O + Phosphatidylglycerophosphate (dioctadecanoyl, n-C18:0) → Phosphatidylglycerol (dioctadecanoyl, n-C18:0) + Phosphate  (periplasm)
   Genes: NZ_JAHOKL010000003_1_225 or NZ_JAHOKL010000004_1_268

122. Phosphatidylglycerol phosphate phosphatase (periplasm, n-C18:1) (PGPP181pp), EC 3.1.3.27
   H2O + Phosphatidylglycerophosphate (dioctadec-11-enoyl, n-C18:1) → Phosphatidylglycerol (dioctadec-11-enoyl, n-C18:1) + Phosphate  (periplasm)
   Genes: NZ_JAHOKL010000003_1_225 or NZ_JAHOKL010000004_1_268

123. Phospholipase A1 (phosphatidylglycerol, n-C18:1) (periplasm) (PLIPA1G181pp)
   H2O + Phosphatidylglycerol (dioctadec-11-enoyl, n-C18:1) → 2-Acyl-sn-glycero-3-phosphoglycerol (n-C18:1) + H+ + Octadecenoate (n-C18:1)  (periplasm)

124. Phospholipase A1 (phosphatidylethanolamine, n-C12:0) (periplasm) (PLIPA1E120pp)
   H2O + Phosphatidylethanolamine (didodecanoyl, n-C12:0) → 2-Acyl-sn-glycero-3-phosphoethanolamine (n-C12:0) + Dodecanoate (n-C12:0) + H+  (periplasm)

125. Phospholipase A1 (phosphatidylethanolamine, n-C14:0) (periplasm) (PLIPA1E140pp)
   H2O + Phosphatidylethanolamine (ditetradecanoyl, n-C14:0) → 2-Acyl-sn-glycero-3-phosphoethanolamine (n-C14:0) + H+ + Tetradecanoate (n-C14:0)  (periplasm)

126. Phospholipase A1 (phosphatidylethanolamine, n-C14:1) (periplasm) (PLIPA1E141pp)
   H2O + Phosphatidylethanolamine (ditetradec-7-enoyl, n-C14:1) → 2-Acyl-sn-glycero-3-phosphoethanolamine (n-C14:1) + H+ + Tetradecenoate (n-C14:1)  (periplasm)

127. Phospholipase A2 (phosphatidylethanolamine, n-C16:0) (periplasm) (PLIPA2E160pp)
   H2O + Phosphatidylethanolamine (dihexadecanoyl, n-C16:0) → 1-Acyl-sn-glycero-3-phosphoethanolamine (n-C16:0) + H+ + Hexadecanoate (n-C16:0)  (periplasm)

128. Lysophospholipase L1 (2-acylglycerophosphoethanolamine, n-C16:0) (periplasm) (LPLIPAL1E160pp)
   1-Acyl-sn-glycero-3-phosphoethanolamine (n-C16:0) + H2O → Sn-Glycero-3-phosphoethanolamine + H+ + Hexadecanoate (n-C16:0)  (periplasm)

129. Phospholipase A2 (phosphatidylethanolamine, n-C18:0) (periplasm) (PLIPA2E180pp)
   H2O + Phosphatidylethanolamine (dioctadecanoyl, n-C18:0) → 1-Acyl-sn-glycero-3-phosphoethanolamine (n-C18:0) + H+ + Octadecanoate (n-C18:0)  (periplasm)

130. Lysophospholipase L1 (2-acylglycerophosphoethanolamine, n-C18:0) (periplasm) (LPLIPAL1E180pp)
   1-Acyl-sn-glycero-3-phosphoethanolamine (n-C18:0) + H2O → Sn-Glycero-3-phosphoethanolamine + H+ + Octadecanoate (n-C18:0)  (periplasm)